One subsystem of Path2Models BMID000000140837, a genome-scale metabolic model of Brucella abortus (strain S19): 11 reactions and 18 genes.
The model assigns no subsystems; reactions are grouped by the KEGG pathway of their KEGG reaction, so a group may be only a fragment of its pathway. Arrows are two-way because the pipeline did not curate directions.

1. R07765, EC 1.3.1.93
   H(+) + NADH(2-) + (2E)-Octadecenoyl-[acp] <=> Octadecanoyl-[acyl-carrier protein] + NAD(+)  (intracellular)
   Genes: BAbS19_I04130 or BAbS19_I20330

2. R07764, EC 4.2.1.134
   H2O + (2E)-Octadecenoyl-[acp] <=> 3-Hydroxyoctadecanoyl-[acp]  (intracellular)
   Genes: BAbS19_I10920

3. R07763, EC 1.1.1.100
   H(+) + 3-Oxostearoyl-[acp] + NADPH <=> 3-Hydroxyoctadecanoyl-[acp] + NADP(+)  (intracellular)
   Genes: BAbS19_I04470 or BAbS19_I19100 or BAbS19_II00280 or BAbS19_II04360 or BAbS19_II07650 or BAbS19_II09040

4. R07759, EC 1.1.1.-, 1.1.1.211, 1.1.1.330
   H(+) + 3-oxooctadecanoyl-CoA(4-) + NADPH <=> 3-hydroxyoctadecanoyl-CoA(4-) + NADP(+)  (intracellular)
   Genes: BAbS19_I04470 or BAbS19_I19100 or BAbS19_II00280 or BAbS19_II04360 or BAbS19_II07650 or BAbS19_II09040

5. R07760, EC 4.2.1.-, 4.2.1.134, 4.2.1.17, 4.2.1.74
   H2O + trans-2-octadecenoyl-CoA(4-) <=> 3-hydroxyoctadecanoyl-CoA(4-)  (intracellular)

6. R07762, EC 2.3.1.179, 2.3.1.199, 2.3.1.41
   CO(2) + 3-Oxostearoyl-[acp] + holo-[acyl-carrier protein] <=> carboxyacetyl-[acyl-carrier protein] + palmitoyl-[acyl-carrier protein]  (intracellular)
   Genes: BAbS19_I04490 or BAbS19_I08130 or BAbS19_I08140 or BAbS19_I20340

7. R07951, EC 4.2.1.-
   H2O + (2E,6Z,9Z,12Z,15Z,18Z)-Tetracosahexa-2,6,9,12,15,18-enoyl-CoA <=> (6Z,9Z,12Z,15Z,18Z)-3-Hydroxytetracosapenta-6,9,12,15,18-enoyl-CoA  (intracellular)
   Genes: BAbS19_II04190

8. Palmitoyl-CoA hydrolase, EC 3.1.2.2, 3.1.2.22
   H2O + palmitoyl-CoA <=> H(+) + palmitate + CoA  (intracellular)
   Genes: BAbS19_I14250 or BAbS19_I17790 or BAbS19_I00760 or BAbS19_I02900

9. Stearoyl-CoA hydrolase, EC 3.1.2.2, 3.1.2.20
   H2O + stearoyl-CoA(4-) <=> H(+) + CoA + stearate  (intracellular)
   Genes: BAbS19_I17790 or BAbS19_I00760

10. Oleoyl-CoA hydrolase, EC 3.1.2.-, 3.1.2.2, 3.1.2.20
   H2O + oleoyl-CoA(4-) <=> H(+) + CoA + oleate  (intracellular)
   Genes: BAbS19_I17790 or BAbS19_I00760

11. R07935, EC 4.2.1.-, 4.2.1.74
   H2O + (2E,6Z,9Z,12Z,15Z,18Z,21Z)-Tetracosahepta-2,6,9,12,15,18,21-enoyl- CoA <=> (6Z,9Z,12Z,15Z,18Z,21Z)-3-Hydroxytetracosahexa-6,9,12,15,18,21- enoyl-CoA  (intracellular)
   Genes: BAbS19_II04190

Subsystem: Biosynthesis of unsaturated fatty acids